Cardiolipin Biosynthesis CL(i-12:0/a-21:0/a-17:0/i-13:0)[rac] (SMP0424042)

Organism: Mus musculus
Category: Metabolite Pathway / Metabolic

Description:
Cardiolipin (CL) is an important component of the inner mitochondrial membrane where it constitutes about 20% of the total lipid composition. It is essential for the optimal function of numerous enzymes that are involved in mitochondrial energy metabolism (Wikipedia). Cardiolipin biosynthesis occurs mainly in the mitochondria, but there also exists an alternative synthesis route for CDP-diacylglycerol that takes place in the endoplasmic reticulum. This second route may supplement this pathway. All membrane-localized enzymes are coloured dark green in the image. First, dihydroxyacetone phosphate (or glycerone phosphate) from glycolysis is used by the cytosolic enzyme glycerol-3-phosphate dehydrogenase [NAD(+)] to synthesize sn-glycerol 3-phosphate. Second, the mitochondrial outer membrane enzyme glycerol-3-phosphate acyltransferase esterifies an acyl-group to the sn-1 position of sn-glycerol 3-phosphate to form 1-acyl-sn-glycerol 3-phosphate (lysophosphatidic acid or LPA). Third, the enzyme 1-acyl-sn-glycerol-3-phosphate acyltransferase converts LPA into phosphatidic acid (PA or 1,2-diacyl-sn-glycerol 3-phosphate) by esterifying an acyl-group to the sn-2 position of the glycerol backbone. PA is then transferred to the inner mitochondrial membrane to continue cardiolipin synthesis. Fourth, magnesium-dependent phosphatidate cytidylyltransferase catalyzes the conversion of PA into CDP-diacylglycerol. Fifth, CDP-diacylglycerol--glycerol-3-phosphate 3-phosphatidyltransferase synthesizes phosphatidylglycerophosphate (PGP). Sixth, phosphatidylglycerophosphatase and protein-tyrosine phosphatase dephosphorylates PGP to form phosphatidylglycerol (PG). Last, cardiolipin synthase catalyzes the synthesis of cardiolipin by transferring a phosphatidyl group from a second CDP-diacylglycerol to PG. It requires a divalent metal cation cofactor.

Reactions among these elements:
1. Dihydroxyacetone phosphate + NADH => Glycerol 3-phosphate + NAD; catalyst: Glycerol-3-phosphate dehydrogenase [NAD(+)], cytoplasmic (Gpd1)
2. Isododecanoyl-CoA + Glycerol 3-phosphate => Coenzyme A + LysoPA(i-12:0/0:0); catalyst: Glycerol-3-phosphate acyltransferase
3. LysoPA(i-12:0/0:0) + Anteisoheneicosanoyl-CoA => PA(i-12:0/a-21:0) + Coenzyme A; catalyst: 1-Acyl-sn-glycerol-3-phosphate acyltransferase epsilon
4. Cytidine triphosphate + PA(i-12:0/a-21:0) => Pyrophosphate + CDP-DG(i-12:0/a-21:0); catalyst: Phosphatidate cytidylyltransferase 2
5. CDP-DG(i-12:0/a-21:0) + Glycerol 3-phosphate => PGP(i-12:0/a-21:0) + Cytidine monophosphate; catalyst: CDP-diacylglycerol--glycerol-3-phosphate 3-phosphatidyltransferase, mitochondrial

Proteins:
Glycerol-3-phosphate dehydrogenase [NAD(+)], cytoplasmic (Gpd1, P13707); Glycerol-3-phosphate dehydrogenase [NAD(+)], cytoplasmic (Gpd1, Q5DTS5); 1-Acyl-sn-glycerol-3-phosphate acyltransferase epsilon (Agpat5, Q9D1E8); 1-acyl-sn-glycerol-3-phosphate acyltransferase epsilon (Agpat5, Q8CGN6); Phosphatidate cytidylyltransferase 2 (Cds2, Q99L43); Phosphatidate cytidylyltransferase 2 (Cds2, Q6NSU1); CDP-diacylglycerol--glycerol-3-phosphate 3-phosphatidyltransferase, mitochondrial (Pgs1, Q8BHF7); CDP-diacylglycerol--glycerol-3-phosphate 3-phosphatidyltransferase, mitochondrial (Pgs1, Q8R4R7); Phosphatidylglycerophosphatase and protein-tyrosine phosphatase 1 (Ptpmt1, Q66GT5); Phosphatidylglycerophosphatase and protein-tyrosine phosphatase 1 (Ptpmt1, Q9D622); Glycerol-3-phosphate acyltransferase; Cardiolipin synthase

Genes in the diagram:
Gpam, Crls1

Metabolites:
Anteisoheneicosanoyl-CoA; CDP-DG(a-17:0/i-13:0); CDP-DG(i-12:0/a-21:0); Coenzyme A; Cytidine monophosphate; Cytidine triphosphate; Dihydroxyacetone phosphate; Glycerol 3-phosphate; Hydrogen Ion; Isododecanoyl-CoA; LysoPA(i-12:0/0:0); NAD; NADH; PA(i-12:0/a-21:0); PG(16:0/16:0); PGP(i-12:0/a-21:0); Phosphate; Pyrophosphate; Water

References:
PMID 3027100, PMID 3755721, PMID 3015943, PMID 1721057, PMID 16682971, PMID 16141072